BO (cumbof/muODE): dTDP-alpha-D-mycaminose biosynthesis
Organism: an organism or community that the file does not name
3 reactions and 5 genes.

reaction | equation | compartment | EC | gene rule | PMID
rxn01675_c0: dTTP:alpha-D-glucose-1-phosphate thymidylyltransferase | Glucose-1-phosphate + TTP <-> PPi + dTDPglucose | cytosol | 2.7.7.24 | CP012938_1_1163 or CP012938_1_1918 | -
rxn01997_c0: dTDPglucose 4,6-hydro-lyase | dTDPglucose -> H2O + dTDP-4-oxo-6-deoxy-D-glucose | cytosol | 4.2.1.46 | CP012938_1_1162 or CP012938_1_1919 | -
rxn04285_c0: dTDP-3-amino-3,6-dideoxy-alpha-D-glucopyranose:2-oxoglutarate aminotransferase | L-Glutamate + dTDP-3-oxo-6-deoxy-D-glucose <-> 2-Oxoglutarate + dTDP-3-amino-3,6-dideoxy-D-glucose | cytosol | 2.6.1.89 | CP012938_1_1153 | -